One subsystem of combined_model_with_databases_subs (diCenzo-Lab/011_2023_Soybean_FBA), a genome-scale metabolic model of an organism or community that the file does not name: 3 reactions and 6 genes.

1. Root R FUMARYLACETOACETASE-RXN c
   2 Root_MNXM1 + Root_MNXM2 + Root_MNXM708 => Root_MNXM154 + Root_MNXM93  (cytosol)
   Genes: Root_GN7V-65056 or Root_GN7V-46349 or Root_GN7V-49318

2. Root R HOMOGENTISATE-12-DIOXYGENASE-RXN c
   Root_MNXM1 + Root_MNXM345 + Root_MNXM4 => Root_MNXM691  (cytosol)
   Genes: Root_GN7V-43143 or Root_GN7V-43157 or Root_GN7V-62221

3. Root R MALEYLACETOACETATE-ISOMERASE-RXN c
   Root_MNXM691 => 2 Root_MNXM1 + Root_MNXM708  (cytosol)

Subsystem: Tyrosine metabolism rn00643 Styrene degradation rn01100 Metabolic pathways rn01120 Microbial metabolism in diverse environments MODULE M00044 Tyrosine degradation, tyrosine => homogentisate